AGORA2 Salmonella enterica subsp enterica serovar Dublin str SL1438: Butanoate metabolism
Organism: Salmonella enterica subsp enterica serovar Dublin str SL1438
11 reactions and 11 genes.

1. (S)-3-Hydroxybutanoyl-coa[c] 3-epimerase (3HBCOAE), EC 5.1.2.3
   (S)-3-hydroxybutanoyl-CoA(4-) <=> (R)-3-hydroxybutanoyl-CoA(4-)  (cytosol)
   Genes: (SEEDSL_RS44765 or SEEDSL_RS33515) or (SEEDSL_RS33515 or SEEDSL_RS44765)

2. (R)-3-Hydroxybutanoate:NAD+ oxidoreductase (BDH), EC 1.1.1.30
   (R)-3-hydroxybutyrate + NAD+ <=> Acetoacetate + H+ + NADH  (cytosol)
   Genes: SEEDSL_RS42280

3. Acetoacetate hydro-lyase (AAHL)
   Acetoacetate <=> 3-Butynoate + H2O  (cytosol)
   Genes: WP_000157764.1

4. Acetyl-CoA:acetoacetyl-CoA transferase, reversible (ACACCTr), EC 2.8.3.8
   Acetoacetyl-CoA + Acetate <=> Acetoacetate + Acetyl-CoA  (cytosol)
   Genes: SEEDSL_RS34950 and SEEDSL_RS34950

5. acetyl-CoA: 4-hydroxybutanoate CoA transferase (ACCOAT), EC 2.8.3.-
   4-Hydroxybutanoate + Acetyl-CoA <=> 4-Hydroxybutyryl-CoA + Acetate  (cytosol)
   Genes: SEEDSL_RS41265

6. Acetyl-CoA:butyrate-CoA transferase, reversible (BUTCTr), EC 2.8.3.8
   Acetate + Butanoyl-CoA <=> Acetyl-CoA + Butyrate  (cytosol)
   Genes: SEEDSL_RS34950 and SEEDSL_RS34950

7. glutaryl-CoA dehydrogenase (GLUTCOADH2), EC 1.3.8.6
   FAD + glutaryl-CoA(5-) + H+ => crotonoyl-CoA(4-) + CO2 + FADH2  (cytosol)

8. acyl-CoA dehydrogenase (butanoyl-CoA) (ACOAD1), EC 1.3.8.1
   crotonoyl-CoA(4-) + H+ + NADH <=> Butanoyl-CoA + NAD+  (cytosol)
   Genes: SEEDSL_RS39055

9. Hydroxymethylglutaryl-CoA lyase (HMGL), EC 4.1.3.4
   Hydroxymethylglutaryl-CoA => Acetoacetate + Acetyl-CoA  (cytosol)
   Genes: SEEDSL_RS41255

10. succinate-semialdehyde dehydrogenase (NAD), reversible (SSALxr), EC 1.2.1.16, 1.2.1.24
   H2O + NAD+ + Succinic semialdehyde <=> 2 H+ + NADH + Succinate  (cytosol)
   Genes: SEEDSL_RS34145 or SEEDSL_RS26355

11. succinate-semialdehyde dehydrogenase (NADP), reversible (SSALyr), EC 1.2.1.16
   H2O + NADP+ + Succinic semialdehyde <=> 2 H+ + NADPH + Succinate  (cytosol)
   Genes: SEEDSL_RS30920